KBase model GCF_000009085.1: Amino sugar and nucleotide sugar metabolism
Organism: Campylobacter jejuni subsp. jejuni NCTC 11168 = ATCC 700819
9 reactions and 11 genes.
The model file names no subsystems; reactions are grouped by the subsystem or pathway that their identifiers have in BiGG, VMH, KEGG or MetaCyc, so a group may be only a fragment of its pathway.

reaction | equation | compartment | EC | gene rule | PMID
UDP-N-acetylmuramate:NADP+ oxidoreductase | NADP + UDP-MurNAc <-> NADPH + H+ + UDP-N-acetylglucosamine enolpyruvate | cytosol | 1.1.1.158, 1.3.1.98 | murB [Cj1676] | -
Phosphoenolpyruvate:UDP-N-acetyl-D-glucosamine 1-carboxyvinyl-transferase | UDP-N-acetylglucosamine + Phosphoenolpyruvate <-> Phosphate + UDP-N-acetylglucosamine enolpyruvate | cytosol | 2.5.1.7 | murA [Cj0858c] | -
Acetyl-CoA:D-glucosamine-1-phosphate N-acetyltransferase | Acetyl-CoA + D-Glucosamine1-phosphate -> CoA + H+ + N-Acetyl-D-glucosamine1-phosphate | cytosol | 2.3.1.157 | glmU [Cj0821] | -
UTP:N-acetyl-alpha-D-glucosamine-1-phosphate uridylyltransferase | UTP + N-Acetyl-D-glucosamine1-phosphate <-> PPi + UDP-N-acetylglucosamine | cytosol | 2.7.7.23 | glmU [Cj0821] | -
UDP-N-acetyl-D-glucosamine 2-epimerase | H2O + UDP-N-acetylglucosamine -> UDP + N-Acetyl-D-mannosamine | cytosol | 3.2.1.183, 5.1.3.14 | neuC1 [Cj1142] and neuC2 [Cj1328] | -
phosphoenolpyruvate:N-acetyl-D-mannosamine C-(1-carboxyvinyl)transferase (phosphate-hydrolysing, 2-carboxy-2-oxoethyl-forming) | H2O + Phosphoenolpyruvate + N-Acetyl-D-mannosamine -> Phosphate + Neu5Ac | cytosol | 2.5.1.56, 4.1.3.19 | neuB1 [Cj1141] | -
UDP-N-acetyl-D-glucosamine 4-epimerase | UDP-N-acetylglucosamine <-> UDP-N-acetyl-D-galactosamine | cytosol | 5.1.3.2, 5.1.3.7 | Cj1427c and Cj1319 and gne [Cj1131c] | -
UDP-N-acetyl-D-glucosamine 2-epimerase | UDP-N-acetylglucosamine <-> UDP-N-acetyl-D-mannosamine | cytosol | 5.1.3.14 | neuC1 [Cj1142] and neuC2 [Cj1328] | -
D-Glucosamine 1-phosphate 1,6-phosphomutase | D-Glucosamine1-phosphate <-> D-Glucosamine phosphate | cytosol | 5.4.2.10 | Cj1407c and glmM [Cj0360] | -

Genes: neuC1, neuC2, Cj1427c, Cj1319, gne, neuB1, murB, murA, glmU, Cj1407c, glmM